Pathway: Biosynthesis of nucleotide sugars - Erwinia amylovora ATCC 49946
KEGG pathway eay01250
Organism: Erwinia amylovora ATCC 49946 (Prokaryotes > Bacteria > Enterobacteria > Erwinia)
The steps and any description are KEGG's general ones. This genome's genes are matched to them by orthology.
Class: Pathway map

[UDP-MurNAc biosynthesis, Fru-6P => UDP-MurNAc (module M00995, complete in this genome)]
1. D-Fructose 6-phosphate => D-Glucosamine 6-phosphate. L-Glutamine + D-Fructose 6-phosphate <=> L-Glutamate + D-Glucosamine 6-phosphate (R00768, EC 2.6.1.16). Catalysed by glutamine---fructose-6-phosphate transaminase (isomerizing): glmS (EAM_3471).
2. D-Glucosamine 6-phosphate => alpha-D-Glucosamine 1-phosphate. alpha-D-Glucosamine 1-phosphate <=> D-Glucosamine 6-phosphate (R02060, EC 5.4.2.10). Catalysed by phosphoglucosamine mutase: mrsA (EAM_3076).
3. alpha-D-Glucosamine 1-phosphate => N-Acetyl-alpha-D-glucosamine 1-phosphate. Acetyl-CoA + alpha-D-Glucosamine 1-phosphate <=> CoA + N-Acetyl-alpha-D-glucosamine 1-phosphate (R05332, EC 2.3.1.157). Catalysed by bifunctional UDP-N-acetylglucosamine pyrophosphorylase / glucosamine-1-phosphate N-acetyltransferase: glmU (EAM_3472).
4. N-Acetyl-alpha-D-glucosamine 1-phosphate => UDP-N-acetyl-alpha-D-glucosamine. UTP + N-Acetyl-alpha-D-glucosamine 1-phosphate <=> Diphosphate + UDP-N-acetyl-alpha-D-glucosamine (R00416, EC 2.7.7.23). Catalysed by bifunctional UDP-N-acetylglucosamine pyrophosphorylase / glucosamine-1-phosphate N-acetyltransferase: glmU.
5. UDP-N-acetyl-alpha-D-glucosamine => UDP-N-acetyl-3-(1-carboxyvinyl)-D-glucosamine. Phosphoenolpyruvate + UDP-N-acetyl-alpha-D-glucosamine <=> UDP-N-acetyl-3-(1-carboxyvinyl)-D-glucosamine + Orthophosphate (R00660, EC 2.5.1.7). Catalysed by UDP-N-acetylglucosamine 1-carboxyvinyltransferase: murA (EAM_3091).
6. UDP-N-acetyl-3-(1-carboxyvinyl)-D-glucosamine => UDP-N-acetylmuramate. UDP-N-acetylmuramate + NAD+ <=> UDP-N-acetyl-3-(1-carboxyvinyl)-D-glucosamine + NADH + H+ (R03191, EC 1.3.1.98). Catalysed by UDP-N-acetylmuramate dehydrogenase: murB (EAM_0218). Alternatively: UDP-N-acetylmuramate + NADP+ <=> UDP-N-acetyl-3-(1-carboxyvinyl)-D-glucosamine + NADPH + H+ (R03192, EC 1.3.1.98). Catalysed by UDP-N-acetylmuramate dehydrogenase: murB.

[ADP-LDmanHep biosynthesis, sedoheptulose-7P => ADP-LDmanHep (module M00064, complete in this genome)]
1. Sedoheptulose 7-phosphate <=> D-glycero-beta-D-manno-Heptose 7-phosphate (R05645, EC 5.3.1.28). Catalysed by D-sedoheptulose 7-phosphate isomerase: lpcA (EAM_0891).
2. D-glycero-beta-D-manno-Heptose 7-phosphate => D-glycero-beta-D-manno-Heptose 1,7-bisphosphate. ATP + D-glycero-beta-D-manno-Heptose 7-phosphate <=> ADP + D-glycero-beta-D-manno-Heptose 1,7-bisphosphate (R05646, EC 2.7.1.167). Catalysed by D-beta-D-heptose 7-phosphate kinase / D-beta-D-heptose 1-phosphate adenosyltransferase: rfaE (EAM_2994).
3. D-glycero-beta-D-manno-Heptose 1,7-bisphosphate => D-glycero-beta-D-manno-Heptose 1-phosphate. D-glycero-beta-D-manno-Heptose 1,7-bisphosphate + H2O <=> D-glycero-beta-D-manno-Heptose 1-phosphate + Orthophosphate (R05647, EC 3.1.3.82). Catalysed by D-glycero-D-manno-heptose 1,7-bisphosphate phosphatase: gmhB (EAM_0850).
4. D-glycero-beta-D-manno-Heptose 1-phosphate => ADP-D-glycero-beta-D-manno-heptose. ATP + D-glycero-beta-D-manno-Heptose 1-phosphate <=> Diphosphate + ADP-D-glycero-beta-D-manno-heptose (R05644, EC 2.7.7.70). Catalysed by D-beta-D-heptose 7-phosphate kinase / D-beta-D-heptose 1-phosphate adenosyltransferase: rfaE.
5. ADP-D-glycero-beta-D-manno-heptose <=> ADP-L-glycero-beta-D-manno-heptose (R05176, EC 5.1.3.20). Catalysed by ADP-L-glycero-D-manno-heptose 6-epimerase: waaD (EAM_0090).

[CMP-KDO biosynthesis, ribulose-5P => CMP-KDO (module M00063, complete in this genome)]
1. D-Ribulose 5-phosphate => D-Arabinose 5-phosphate. D-Arabinose 5-phosphate <=> D-Ribulose 5-phosphate (R01530, EC 5.3.1.13). Catalysed by arabinose-5-phosphate isomerase: kdsD (EAM_3099).
2. D-Arabinose 5-phosphate => 3-Deoxy-D-manno-octulosonate 8-phosphate. 3-Deoxy-D-manno-octulosonate 8-phosphate + Orthophosphate <=> Phosphoenolpyruvate + D-Arabinose 5-phosphate + H2O (R03254, EC 2.5.1.55). Catalysed by 2-dehydro-3-deoxyphosphooctonate aldolase (KDO 8-P synthase): kdsA (EAM_1590).
3. 3-Deoxy-D-manno-octulosonate 8-phosphate => 3-Deoxy-D-manno-octulosonate. 3-Deoxy-D-manno-octulosonate 8-phosphate + H2O <=> 3-Deoxy-D-manno-octulosonate + Orthophosphate (R03350, EC 3.1.3.45). Catalysed by 3-deoxy-D-manno-octulosonate 8-phosphate phosphatase (KDO 8-P phosphatase): kdsC (EAM_3100).
4. 3-Deoxy-D-manno-octulosonate => CMP-3-deoxy-D-manno-octulosonate. CTP + 3-Deoxy-D-manno-octulosonate <=> Diphosphate + CMP-3-deoxy-D-manno-octulosonate (R03351, EC 2.7.7.38). Catalysed by 3-deoxy-manno-octulosonate cytidylyltransferase (CMP-KDO synthetase): kdsB (EAM_1346).

[Und-P-alpha-L-Ara4N biosynthesis, UDP-Glc => UDP-L-Ara4FN => Und-P-alpha-L-Ara4N (module M00761, complete in this genome)]
1. UDP-glucose => UDP-glucuronate. UDP-glucose + H2O + 2 NAD+ <=> UDP-glucuronate + 2 NADH + 2 H+ (R00286, EC 1.1.1.22). Catalysed by UDPglucose 6-dehydrogenase: EAM_1917.
2. UDP-glucuronate => UDP-L-Ara4O. UDP-glucuronate + NAD+ <=> UDP-L-Ara4O + CO2 + NADH + H+ (R07658, EC 1.1.1.305). Catalysed by UDP-4-amino-4-deoxy-L-arabinose formyltransferase / UDP-glucuronic acid dehydrogenase (UDP-4-keto-hexauronic acid decarboxylating): arnA (EAM_1092).
3. UDP-L-Ara4O => UDP-L-Ara4N. UDP-L-Ara4O + L-Glutamate <=> UDP-L-Ara4N + 2-Oxoglutarate (R07659, EC 2.6.1.87). Catalysed by UDP-4-amino-4-deoxy-L-arabinose-oxoglutarate aminotransferase: arnB (EAM_1090).
4. UDP-L-Ara4N => UDP-L-Ara4FN. 10-Formyltetrahydrofolate + UDP-L-Ara4N <=> Tetrahydrofolate + UDP-L-Ara4FN (R07660, EC 2.1.2.13). Catalysed by UDP-4-amino-4-deoxy-L-arabinose formyltransferase / UDP-glucuronic acid dehydrogenase (UDP-4-keto-hexauronic acid decarboxylating): arnA.
5. UDP-L-Ara4FN => Undecaprenyl phosphate alpha-L-Ara4FN. UDP-L-Ara4FN + di-trans,poly-cis-Undecaprenyl phosphate <=> Undecaprenyl phosphate alpha-L-Ara4FN + UDP (R07661, EC 2.4.2.53). Catalysed by undecaprenyl-phosphate 4-deoxy-4-formamido-L-arabinose transferase: arnC (EAM_1091).
6. Undecaprenyl phosphate alpha-L-Ara4FN => Undecaprenyl phosphate alpha-L-Ara4N. Undecaprenyl phosphate alpha-L-Ara4FN + H2O <=> Undecaprenyl phosphate alpha-L-Ara4N + Formate (R07662, EC 3.5.1.-). Catalysed by undecaprenyl phosphate-alpha-L-ara4FN deformylase: EAM_1093.

[dTDP-D-Fuc4NAc biosynthesis, Glc-1P => dTDP-D-Fuc4NAc (module M01025, complete in this genome)]
1. D-Glucose 1-phosphate => dTDP-glucose. dTTP + D-Glucose 1-phosphate <=> Diphosphate + dTDP-glucose (R02328, EC 2.7.7.24). Catalysed by glucose-1-phosphate thymidylyltransferase: rffH (EAM_0169), rfbA (EAM_2159).
2. dTDP-glucose => dTDP-4-oxo-6-deoxy-D-glucose. dTDP-glucose <=> dTDP-4-oxo-6-deoxy-D-glucose + H2O (R06513, EC 4.2.1.46). Catalysed by dTDP-glucose 4,6-dehydratase: rffG (EAM_0168), rfbB (EAM_2160).
3. dTDP-4-oxo-6-deoxy-D-glucose => dTDP-4-amino-4,6-dideoxy-D-galactose. dTDP-4-amino-4,6-dideoxy-D-galactose + 2-Oxoglutarate <=> dTDP-4-oxo-6-deoxy-D-glucose + L-Glutamate (R04438, EC 2.6.1.59). Catalysed by dTDP-4-amino-4,6-dideoxygalactose transaminase: rffA (EAM_0171).
4. dTDP-4-amino-4,6-dideoxy-D-galactose => dTDP-4-acetamido-4,6-dideoxy-alpha-D-galactose. Acetyl-CoA + dTDP-4-amino-4,6-dideoxy-D-galactose <=> CoA + dTDP-4-acetamido-4,6-dideoxy-alpha-D-galactose (R10142, EC 2.3.1.210). Catalysed by dTDP-4-amino-4,6-dideoxy-D-galactose acyltransferase: rffC (EAM_0170).

[UDP-Glc biosynthesis, Glc => UDP-Glc (module M00549, complete in this genome)]
1. alpha-D-Glucose => alpha-D-Glucose 6-phosphate. ATP + alpha-D-Glucose <=> ADP + alpha-D-Glucose 6-phosphate (R01786, EC 2.7.1.2). Catalysed by glucokinase: glk (EAM_2374).
2. alpha-D-Glucose 6-phosphate => D-Glucose 1-phosphate. D-Glucose 1-phosphate <=> alpha-D-Glucose 6-phosphate (R00959, EC 5.4.2.2). Catalysed by phosphoglucomutase: pgm (EAM_1156).
3. D-Glucose 1-phosphate => UDP-glucose. UTP + D-Glucose 1-phosphate <=> Diphosphate + UDP-glucose (R00289, EC 2.7.7.9). Catalysed by UTP--glucose-1-phosphate uridylyltransferase: galU (EAM_1918), galF (EAM_2162).

[UDP-Gal biosynthesis, Gal => UDP-Gal (module M00554, complete in this genome)]
1. alpha-D-Galactose => alpha-D-Galactose 1-phosphate. ATP + alpha-D-Galactose <=> ADP + alpha-D-Galactose 1-phosphate (R01092, EC 2.7.1.6). Catalysed by galactokinase: galK (EAM_1196).
2. alpha-D-Galactose 1-phosphate => UDP-alpha-D-galactose. UDP-glucose + alpha-D-Galactose 1-phosphate <=> D-Glucose 1-phosphate + UDP-alpha-D-galactose (R00955, EC 2.7.7.12). Catalysed by UDPglucose--hexose-1-phosphate uridylyltransferase: galT (EAM_1197).

[UDP-ManNAcA biosynthesis, UDP-GlcNAc => UDP-ManNAcA (module M01014, complete in this genome)]
1. UDP-N-acetyl-alpha-D-glucosamine <=> UDP-N-acetyl-D-mannosamine (R00420, EC 5.1.3.14). Catalysed by UDP-N-acetylglucosamine 2-epimerase (non-hydrolysing): wecB (EAM_0166).
2. UDP-N-acetyl-D-mannosamine => UDP-N-acetyl-D-mannosaminouronate. UDP-N-acetyl-D-mannosamine + 2 NAD+ + H2O <=> UDP-N-acetyl-D-mannosaminouronate + 2 NADH + 2 H+ (R03317, EC 1.1.1.336). Catalysed by UDP-N-acetyl-D-mannosaminuronic acid dehydrogenase: wecC (EAM_0167).

[UDP-Galf biosynthesis, UDP-Glc => UDP-Galf (module M01004, complete in this genome)]
1. UDP-glucose <=> UDP-alpha-D-galactose (R00291, EC 5.1.3.2). Catalysed by UDP-glucose 4-epimerase: EAM_2158, galE (EAM_2161).
2. UDP-alpha-D-galactose <=> UDP-alpha-D-galactofuranose (R00505, EC 5.4.99.9). Catalysed by UDP-galactopyranose mutase: rfbD (EAM_2154).

[GDP-DDmanHep biosynthesis, sedoheptulose-7P => GDP-DDmanHep (module M01028, partly present)]
1. Sedoheptulose 7-phosphate <=> D-glycero-alpha-D-manno-Heptose 7-phosphate (R09769, EC 5.3.1.28). Catalysed by D-sedoheptulose 7-phosphate isomerase: lpcA.
2. D-glycero-alpha-D-manno-Heptose 7-phosphate => D-glycero-alpha-D-manno-Heptose 1,7-bisphosphate. Reaction R09770. No gene is listed for this step.
3. D-glycero-alpha-D-manno-Heptose 1,7-bisphosphate => D-glycero-alpha-D-manno-Heptose 1-phosphate. D-glycero-alpha-D-manno-Heptose 1,7-bisphosphate + H2O <=> D-glycero-alpha-D-manno-Heptose 1-phosphate + Orthophosphate (R09771, EC 3.1.3.83). Catalysed by D-glycero-D-manno-heptose 1,7-bisphosphate phosphatase: gmhB.
4. D-glycero-alpha-D-manno-Heptose 1-phosphate => GDP-D-glycero-alpha-D-manno-heptose. Reaction R09772. No gene is listed for this step.

[Further reactions]
- 1,6-Anhydro-N-acetyl-beta-muramate => N-Acetylmuramic acid 6-phosphate. ATP + 1,6-Anhydro-N-acetyl-beta-muramate + H2O <=> ADP + N-Acetylmuramic acid 6-phosphate (R12755, EC 2.7.1.170). Catalysed by anhydro-N-acetylmuramic acid kinase: EAM_1679.
- dTDP-4-amino-4,6-dideoxy-D-glucose => dTDP-4-acetamido-4,6-dideoxy-D-glucose. Acetyl-CoA + dTDP-4-amino-4,6-dideoxy-D-glucose <=> CoA + dTDP-4-acetamido-4,6-dideoxy-D-glucose (R10174, EC 2.3.1.209). Catalysed by dTDP-4-amino-4,6-dideoxy-D-glucose acyltransferase: EAM_2565.
- N-Acetyl-D-glucosamine => N-Acetyl-D-glucosamine 6-phosphate. ATP + N-Acetyl-D-glucosamine <=> ADP + N-Acetyl-D-glucosamine 6-phosphate (R01201, EC 2.7.1.59). Catalysed by N-acetylglucosamine kinase: EAM_1508.
- UDP-glucuronate <=> UDP-D-galacturonate (R01385, EC 5.1.3.6). Catalysed by UDP-glucuronate 4-epimerase: wbnF (EAM_1916).
- D-Glucose 1-phosphate => ADP-glucose. ATP + D-Glucose 1-phosphate <=> Diphosphate + ADP-glucose (R00948, EC 2.7.7.27). Catalysed by glucose-1-phosphate adenylyltransferase: glgC (EAM_3270).
- alpha-D-Glucose 6-phosphate <=> D-Fructose 6-phosphate (R13199, EC 5.3.1.9). Catalysed by glucose-6-phosphate isomerase: pgi (EAM_0254).
- UDP-L-arabinose <=> UDP-L-arabinofuranose (R09009, EC 5.4.99.9). Catalysed by UDP-galactopyranose mutase: rfbD.
- D-Fructose => D-Fructose 6-phosphate. ATP + D-Fructose <=> ADP + D-Fructose 6-phosphate (R00760, EC 2.7.1.4). Catalysed by fructokinase: scrK (EAM_1598).

[Modules complete in this genome]
- CMP-KDO biosynthesis, ribulose-5P => CMP-KDO (M00063)
- ADP-LDmanHep biosynthesis, sedoheptulose-7P => ADP-LDmanHep (M00064)
- UDP-Glc biosynthesis, Glc => UDP-Glc (M00549)
- Und-P-alpha-L-Ara4N biosynthesis, UDP-Glc => UDP-L-Ara4FN => Und-P-alpha-L-Ara4N (M00761)
- UDP-Gal biosynthesis, Gal => UDP-Gal (M00554)
- UDP-GlcNAc biosynthesis, prokaryotes, Fru-6P => UDP-GlcNAc (M00909)
- UDP-MurNAc biosynthesis, Fru-6P => UDP-MurNAc (M00995)
- UDP-GlcA/GalA biosynthesis, UDP-Glc => UDP-GlcA => UDP-GalA (M00999)
- UDP-ManNAcA biosynthesis, UDP-GlcNAc => UDP-ManNAcA (M01014)
- UDP-Galf biosynthesis, UDP-Glc => UDP-Galf (M01004)
- dTDP-D-Fuc4NAc biosynthesis, Glc-1P => dTDP-D-Fuc4NAc (M01025)
